EMBL GEMs Coprococcus eutactus ATCC 27759: Tyrosine, Tryptophan, and Phenylalanine Metabolism
Organism: Coprococcus eutactus ATCC 27759
22 reactions and 22 genes.
The model file names no subsystems; reactions are grouped by the subsystem or pathway that their identifiers have in BiGG, VMH, KEGG or MetaCyc, so a group may be only a fragment of its pathway.

- D-Erythrose 4-phosphate + H2O + Phosphoenolpyruvate -> 2-Dehydro-3-deoxy-D-arabino-heptonate 7-phosphate + Phosphate in the cytosol. 3-deoxy-D-arabino-heptulosonate 7-phosphate synthetase (EC 2.5.1.54), encoded by NQ536_RS06755.
- 2-Dehydro-3-deoxy-D-arabino-heptonate 7-phosphate -> 3-Dehydroquinate + Phosphate in the cytosol. 3-dehydroquinate synthase (EC 4.2.3.4), encoded by aroB.
- 3-Dehydroquinate -> 3-Dehydroshikimate + H2O in the cytosol. 3-dehydroquinate dehydratase, irreversible (EC 4.2.1.10), encoded by WP_004852608.1.
- 3-Dehydroshikimate + H+ + NADPH <-> NADP+ + Shikimate in the cytosol. Shikimate dehydrogenase (EC 1.1.1.282), encoded by aroE.
- ATP + Shikimate -> ADP + H+ + Shikimate 5-phosphate in the cytosol. Shikimate kinase (EC 2.7.1.71), encoded by NQ536_RS09490.
- Phosphoenolpyruvate + Shikimate 5-phosphate <-> 5-O-(1-Carboxyvinyl)-3-phosphoshikimate + Phosphate in the cytosol. 3-phosphoshikimate 1-carboxyvinyltransferase (EC 2.5.1.19), encoded by aroA.
- 5-O-(1-Carboxyvinyl)-3-phosphoshikimate -> Chorismate + Phosphate in the cytosol. Chorismate synthase (EC 4.2.3.5), encoded by aroC.
- Chorismate + L-Glutamine -> Anthranilate + L-Glutamate + H+ + Pyruvate in the cytosol. Anthranilate synthase (EC 4.1.3.27), encoded by NQ536_RS13610 or (NQ536_RS13615 and NQ536_RS13610) or (NQ536_RS13615 and NQ536_RS10625).
- Anthranilate + 5-Phospho-alpha-D-ribose 1-diphosphate -> Diphosphate + N-(5-Phospho-D-ribosyl)anthranilate in the cytosol. Anthranilate phosphoribosyltransferase (EC 2.4.2.18), encoded by NQ536_RS13610 or trpD.
- N-(5-Phospho-D-ribosyl)anthranilate -> 1-(2-Carboxyphenylamino)-1-deoxy-D-ribulose 5-phosphate in the cytosol. Phosphoribosylanthranilate isomerase (irreversible) (EC 5.3.1.24), encoded by NQ536_RS00915.
- 1-(2-Carboxyphenylamino)-1-deoxy-D-ribulose 5-phosphate + H+ -> C'-(3-Indolyl)-glycerol 3-phosphate + CO2 + H2O in the cytosol. Indole-3-glycerol-phosphate synthase (EC 4.1.1.48), encoded by NQ536_RS13610 or trpC.
- C'-(3-Indolyl)-glycerol 3-phosphate + L-Serine -> Glyceraldehyde 3-phosphate + H2O + L-Tryptophan in the cytosol. Tryptophan synthase (indoleglycerol phosphate) (EC 4.2.1.20), encoded by trpA and trpB.
- C'-(3-Indolyl)-glycerol 3-phosphate -> Glyceraldehyde 3-phosphate + Indole in the cytosol. Tryptophan synthase (indoleglycerol phosphate) (EC 4.2.1.20), encoded by trpA.
- Indole + L-Serine -> H2O + L-Tryptophan in the cytosol. Tryptophan synthase (indole) (EC 4.2.1.20), encoded by trpB.
- 2-Oxoglutarate + L-Phenylalanine <-> L-Glutamate + Phenylpyruvate in the cytosol. Phenylalanine transaminase (EC 2.6.1.9), encoded by pdxR or NQ536_RS00425 or WP_004853970.1.
- 2-Oxoglutarate + L-Tyrosine <-> 3-(4-Hydroxyphenyl)pyruvate + L-Glutamate in the cytosol. Tyrosine transaminase (EC 2.6.1.1, 2.6.1.5, 2.6.1.57), encoded by pdxR or NQ536_RS00425 or WP_004853970.1.
- 3-(4-Hydroxyphenyl)pyruvate + CoA + Ferredoxin (oxidized form 4:2) <-> CO2 + H+ + 4 Hydroxyphenylacetyl CoA C29H42N7O18P3S + Ferredoxin (reduced form 4:2) in the cytosol. Indolepyruvate ferredoxin oxidoreductase (hydroxyphenylpyvurate), encoded by NQ536_RS03240 and iorA.
- CoA + Phenylpyruvate + Ferredoxin (oxidized form 4:2) <-> CO2 + H+ + Phenylacetyl-CoA + Ferredoxin (reduced form 4:2) in the cytosol. Indolepyruvate ferredoxin oxidoreductase (phenylpyvurate), encoded by NQ536_RS03240 and iorA.
- CoA + Indolepyruvate + Ferredoxin (oxidized form 4:2) <-> CO2 + H+ + Ferredoxin (reduced form 4:2) + S-2-(indol-3-yl)acetyl-CoA in the cytosol. Indolepyruvate ferredoxin oxidoreductase, encoded by NQ536_RS03240 and iorA.
- Chorismate -> Prephenate in the cytosol. Chorismate mutase (EC 5.4.99.5), encoded by NQ536_RS09065.
- NAD+ + Prephenate -> 3-(4-Hydroxyphenyl)pyruvate + CO2 + NADH in the cytosol. Prephenate dehydrogenase (EC 1.3.1.12), encoded by WP_004848605.1.
- H+ + Prephenate -> CO2 + H2O + Phenylpyruvate in the cytosol. Prephenate dehydratase (EC 4.2.1.91), encoded by NQ536_RS09065.

Genes: NQ536_RS13610, trpD, NQ536_RS13615, NQ536_RS10625, NQ536_RS09065, aroC, NQ536_RS06755, aroB, WP_004852608.1, trpC, NQ536_RS03240, iorA, pdxR, NQ536_RS00425, WP_004853970.1, WP_004848605.1, NQ536_RS00915, aroA, aroE, NQ536_RS09490, trpA, trpB